SRR9222310.asm1 (Gibbons-Lab/2021_microbiome_course_data): Transport, Inner Membrane (part 1 of 2)
Organism: an organism or community that the file does not name
185 reactions and 96 genes.
The model file names no subsystems; reactions are grouped by the subsystem or pathway that their identifiers have in BiGG, VMH, KEGG or MetaCyc, so a group may be only a fragment of its pathway.

- 1,2-Diacyl-sn-glycerol (ditetradecanoyl, n-C14:0) [periplasm] -> 1,2-Diacyl-sn-glycerol (ditetradecanoyl, n-C14:0) [cytosol]. 1,2 diacylglycerol transport via flipping (periplasm to cytoplasm, n-C14:0), no gene assigned.
- 1,2-Diacyl-sn-glycerol (dihexadecanoyl, n-C16:0) [periplasm] -> 1,2-Diacyl-sn-glycerol (dihexadecanoyl, n-C16:0) [cytosol]. 1,2 diacylglycerol transport via flipping (periplasm to cytoplasm, n-C16:0), no gene assigned.
- 1,2-Diacyl-sn-glycerol (dioctadecanoyl, n-C18:0) [periplasm] -> 1,2-Diacyl-sn-glycerol (dioctadecanoyl, n-C18:0) [cytosol]. 1,2 diacylglycerol transport via flipping (periplasm to cytoplasm, n-C18:0), no gene assigned.
- 1,2-Diacyl-sn-glycerol (dioctadec-11-enoyl, n-C18:1) [periplasm] -> 1,2-Diacyl-sn-glycerol (dioctadec-11-enoyl, n-C18:1) [cytosol]. 1,2 diacylglycerol transport via flipping (periplasm to cytoplasm, n-C18:1), no gene assigned.
- 1,4-alpha-D-glucan [periplasm] + ATP [cytosol] + H2O [cytosol] -> 1,4-alpha-D-glucan [cytosol] + ADP [cytosol] + H+ [cytosol] + Phosphate [cytosol]. 1,4-alpha-D-glucan transport via ABC system (periplasm), encoded by k141_61_8.
- 2,5-diketo-D-gluconate [periplasm] + H+ [periplasm] -> 2,5-diketo-D-gluconate [cytosol] + H+ [cytosol]. 2 5 diketo D gluconate transport via proton symport  reversible  periplasm, no gene assigned.
- 2-tetradec-7-enoyl-sn-glycerol 3-phosphate [periplasm] -> 2-tetradec-7-enoyl-sn-glycerol 3-phosphate [cytosol]. 2-Acyl-sn-glycero-3-phosphatidate (n-C14:1) transporter via facilitated diffusion (periplasm), no gene assigned.
- 2-hexadec-9-enoyl-sn-glycerol 3-phosphate [periplasm] -> 2-hexadec-9-enoyl-sn-glycerol 3-phosphate [cytosol]. 2-Acyl-sn-glycero-3-phosphatidate (n-C16:1) transporter via facilitated diffusion (periplasm), no gene assigned.
- 2-Acyl-sn-glycero-3-phosphoethanolamine (n-C12:0) [periplasm] -> 2-Acyl-sn-glycero-3-phosphoethanolamine (n-C12:0) [cytosol]. 2-Acyl-sn-glycero-3-phosphoethanolamine (n-C12:0) transporter via facilitated diffusion (periplasm), no gene assigned.
- 2-Acyl-sn-glycero-3-phosphoethanolamine (n-C14:1) [periplasm] -> 2-Acyl-sn-glycero-3-phosphoethanolamine (n-C14:1) [cytosol]. 2-Acyl-sn-glycero-3-phosphoethanolamine (n-C14:1) transporter via facilitated diffusion (periplasm), no gene assigned.
- 2-Acyl-sn-glycero-3-phosphoethanolamine (n-C16:0) [periplasm] -> 2-Acyl-sn-glycero-3-phosphoethanolamine (n-C16:0) [cytosol]. 2-Acyl-sn-glycero-3-phosphoethanolamine (n-C16:0) transporter via facilitated diffusion (periplasm), no gene assigned.
- 2-Acyl-sn-glycero-3-phosphoethanolamine (n-C16:1) [periplasm] -> 2-Acyl-sn-glycero-3-phosphoethanolamine (n-C16:1) [cytosol]. 2-Acyl-sn-glycero-3-phosphoethanolamine (n-C16:1) transporter via facilitated diffusion (periplasm), no gene assigned.
- 2-Acyl-sn-glycero-3-phosphoethanolamine (n-C18:1) [periplasm] -> 2-Acyl-sn-glycero-3-phosphoethanolamine (n-C18:1) [cytosol]. 2-Acyl-sn-glycero-3-phosphoethanolamine (n-C18:1) transporter via facilitated diffusion (periplasm), no gene assigned.
- 2-Acyl-sn-glycero-3-phosphoglycerol (n-C12:0) [periplasm] -> 2-Acyl-sn-glycero-3-phosphoglycerol (n-C12:0) [cytosol]. 2-Acyl-sn-glycero-3-phosphoglycerol (n-C12:0) transporter via facilitated diffusion (periplasm), no gene assigned.
- 2-Acyl-sn-glycero-3-phosphoglycerol (n-C14:0) [periplasm] -> 2-Acyl-sn-glycero-3-phosphoglycerol (n-C14:0) [cytosol]. 2-Acyl-sn-glycero-3-phosphoglycerol (n-C14:0) transporter via facilitated diffusion (periplasm), no gene assigned.
- 2-Acyl-sn-glycero-3-phosphoglycerol (n-C14:1) [periplasm] -> 2-Acyl-sn-glycero-3-phosphoglycerol (n-C14:1) [cytosol]. 2-Acyl-sn-glycero-3-phosphoglycerol (n-C14:1) transporter via facilitated diffusion (periplasm), no gene assigned.
- 2-Acyl-sn-glycero-3-phosphoglycerol (n-C16:1) [periplasm] -> 2-Acyl-sn-glycero-3-phosphoglycerol (n-C16:1) [cytosol]. 2-Acyl-sn-glycero-3-phosphoglycerol (n-C16:1) transporter via facilitated diffusion (periplasm), no gene assigned.
- 2-Acyl-sn-glycero-3-phosphoglycerol (n-C18:0) [periplasm] -> 2-Acyl-sn-glycero-3-phosphoglycerol (n-C18:0) [cytosol]. 2-Acyl-sn-glycero-3-phosphoglycerol (n-C18:0) transporter via facilitated diffusion (periplasm), no gene assigned.
- 2-Acyl-sn-glycero-3-phosphoglycerol (n-C18:1) [periplasm] -> 2-Acyl-sn-glycero-3-phosphoglycerol (n-C18:1) [cytosol]. 2-Acyl-sn-glycero-3-phosphoglycerol (n-C18:1) transporter via facilitated diffusion (periplasm), no gene assigned.
- N-Acetyl-D-glucosamine [periplasm] + Phosphoenolpyruvate [cytosol] -> N-Acetyl-D-glucosamine 6-phosphate [cytosol] + Pyruvate [cytosol]. N-Acetyl-D-glucosamine transport via PEP:Pyr PTS  (periplasm), encoded by k141_47_3 or (k141_47_3 and k141_68_387) or (k141_47_3 and k141_64_44 and k141_68_387).
- N-Acetyl-D-mannosamine [periplasm] + Phosphoenolpyruvate [cytosol] -> N-Acetyl-D-mannosamine 6-phosphate [cytosol] + Pyruvate [cytosol]. N-acetyl-D-mannosamine transport via PTS  (periplasm), encoded by (k141_24_45 and k141_24_46 and k141_24_47) or (k141_24_45 and k141_24_46 and k141_24_47 and k141_68_387).
- Acetate [periplasm] + 2 H+ [periplasm] -> Acetate [cytosol] + 2 H+ [cytosol]. Acetate transport in via proton symport, encoded by k141_24_27.
- Adenine [periplasm] + H+ [periplasm] -> Adenine [cytosol] + H+ [cytosol]. Adenine transport via proton symport (reversible) (periplasm), encoded by k141_24_54.
- D-Alanyl-D-alanine [periplasm] + ATP [cytosol] + H2O [cytosol] -> ADP [cytosol] + D-Alanyl-D-alanine [cytosol] + H+ [cytosol] + Phosphate [cytosol]. D-alanyl-D-alanine (DalaDala) transport via ABC system (periplasm), encoded by k141_33_111 or k141_47_6 or (k141_33_111 and k141_47_6) or (k141_33_111 and k141_33_113 and k141_35_11) or (k141_33_110 and k141_33_111 and k141_33_113 and k141_33_114) or (k141_33_110 and k141_33_111 and k141_33_113 and k141_35_11) or (k141_33_111 and k141_33_113 and k141_35_11 and k141_50_16).
- L-Alanine [periplasm] + ATP [cytosol] + H2O [cytosol] -> ADP [cytosol] + L-Alanine [cytosol] + H+ [cytosol] + Phosphate [cytosol]. L-alanine transport via ABC system (periplasm), encoded by k141_24_78 and k141_24_79 and k141_24_80 and k141_24_81.
- L-Alanine [periplasm] + H+ [periplasm] -> L-Alanine [cytosol] + H+ [cytosol]. L-alanine transport in via proton symport (periplasm), encoded by k141_68_130.
- L-Alanine [periplasm] + Sodium [periplasm] -> L-Alanine [cytosol] + Sodium [cytosol]. L-alanine transport in via sodium symport (periplasm), encoded by k141_71_26.
- Arbutin [periplasm] + Phosphoenolpyruvate [cytosol] -> Arbutin 6-phosphate [cytosol] + Pyruvate [cytosol]. Arbutin transport via PEP:Pyr PTS (periplasm), encoded by (k141_54_65 and k141_68_387) or (k141_68_132 and k141_68_387).
- L-Arabinose [periplasm] + ATP [cytosol] + H2O [cytosol] -> ADP [cytosol] + L-Arabinose [cytosol] + H+ [cytosol] + Phosphate [cytosol]. L-arabinose transport via ABC system (periplasm) (EC 3.6.3.17), encoded by k141_28_70.
- L-Arginine [periplasm] + ATP [cytosol] + H2O [cytosol] -> ADP [cytosol] + L-Arginine [cytosol] + H+ [cytosol] + Phosphate [cytosol]. L-arginine transport via ABC system (periplasm) (EC 3.6.3.21), encoded by k141_46_37 or k141_47_21 or k141_71_30 or (k141_33_66 and k141_33_67) or (k141_33_67 and k141_71_30) or (k141_28_99 and k141_33_67 and k141_71_30) or (k141_33_66 and k141_54_134 and k141_71_31) or (k141_33_75 and k141_47_21 and k141_71_30) or (k141_47_21 and k141_54_134 and k141_71_31) or (k141_53_2 and k141_59_1 and k141_68_222) or (k141_47_20 and k141_47_21 and k141_54_134 and k141_71_31).
- L-Arginine [periplasm] + H+ [periplasm] -> L-Arginine [cytosol] + H+ [cytosol]. L lysine transport in via proton symport  periplasm, encoded by k141_68_201.
- L-Aspartate [periplasm] + ATP [cytosol] + H2O [cytosol] -> ADP [cytosol] + L-Aspartate [cytosol] + H+ [cytosol] + Phosphate [cytosol]. L-aspartate transport via ABC system (periplasm) (EC 3.6.3.21), encoded by (k141_53_2 and k141_59_1 and k141_68_222) or (k141_53_3 and k141_68_222 and k141_6_2) or (k141_53_3 and k141_68_223 and k141_6_2) or (k141_33_66 and k141_53_3 and k141_68_222 and k141_6_2) or (k141_33_67 and k141_53_3 and k141_68_223 and k141_6_2) or (k141_53_3 and k141_68_222 and k141_68_223 and k141_6_2).
- L-Aspartate [periplasm] <-> L-Aspartate [cytosol]. L-aspartate uptake via facillitated diffusion, encoded by k141_68_304.
- L-Aspartate [periplasm] + 2 H+ [periplasm] -> L-Aspartate [cytosol] + 2 H+ [cytosol]. Aspartate transport via proton symport (2 H) (periplasm), encoded by k141_24_27.
- Beta-Alanine [periplasm] + H+ [periplasm] -> Beta-Alanine [cytosol] + H+ [cytosol]. Beta-alanine transport in via proton symport (periplasm), encoded by k141_68_130.
- ATP [cytosol] + H2O [cytosol] + Bicarbonate [periplasm] -> ADP [cytosol] + H+ [cytosol] + Bicarbonate [cytosol] + Phosphate [cytosol]. Bicarbonate transport via ABC system (periplasm), encoded by k141_46_59 and k141_68_479.
- Benzyl alcohol [periplasm] + H+ [periplasm] -> Benzyl alcohol [cytosol] + H+ [cytosol]. Benzyl alcohol transport in via proton symport (periplasm), no gene assigned.
- Benzoate [periplasm] + 2 H+ [periplasm] -> Benzoate [cytosol] + 2 H+ [cytosol]. Benzoate transport in via proton symport  2H, encoded by k141_24_27.
- ATP [cytosol] + Calcium [periplasm] + H2O [cytosol] -> ADP [cytosol] + Calcium [cytosol] + H+ [cytosol] + Phosphate [cytosol]. Calcium transport via ABC system (periplasm) (EC 3.6.3.8), encoded by k141_24_68 or k141_52_11 or k141_54_118.
- Cellobiose [extracellular space] + Phosphoenolpyruvate [cytosol] -> 6-Phospho-beta-D-glucosyl-(1,4)-D-glucose [cytosol] + Pyruvate [cytosol]. Cellobiose transport via PEPPyr PTS, encoded by k141_68_387 or (k141_68_132 and k141_68_387) or (k141_68_386 and k141_68_387) or (k141_54_79 and k141_54_81 and k141_68_387) or (k141_54_81 and k141_68_386 and k141_68_387) or (k141_54_77 and k141_54_81 and k141_68_386 and k141_68_387) or (k141_54_79 and k141_54_81 and k141_68_386 and k141_68_387).
- ATP [cytosol] + Cys Gly [periplasm] + H2O [cytosol] -> ADP [cytosol] + Cys Gly [cytosol] + H+ [cytosol] + Phosphate [cytosol]. L-Cysteinylglycine (Cys-Gly) transport via ABC system (periplasm), encoded by (k141_33_111 and k141_33_113 and k141_35_11) or (k141_33_110 and k141_33_111 and k141_33_113 and k141_33_114) or (k141_33_110 and k141_33_111 and k141_33_113 and k141_35_11) or (k141_33_111 and k141_33_113 and k141_35_11 and k141_50_16).
- N,N'-diacetylchitobiose [periplasm] + Phosphoenolpyruvate [cytosol] -> Diacetylchitobiose-6-phosphate [cytosol] + Pyruvate [cytosol]. Chitobiose transport via PEP:Pyr PTS (periplasm), encoded by k141_68_387 or (k141_54_79 and k141_54_81 and k141_68_387).
- Chloramphenicol [periplasm] -> Chloramphenicol [cytosol]. Chloramphenicol transport via diffusion  periplasm to cytosol, no gene assigned.
- CO2 [periplasm] <-> CO2 [cytosol]. CO2 transporter via diffusion (periplasm), spontaneous (no gene).
- ATP [cytosol] + L-Carnitine [periplasm] + H2O [cytosol] -> ADP [cytosol] + L-Carnitine [cytosol] + H+ [cytosol] + Phosphate [cytosol]. L-carnitine transport via ABC system (periplasm), encoded by k141_54_2 or k141_71_74 or (k141_71_73 and k141_71_74).
- L-Carnitine [periplasm] + Gamma-butyrobetaine [cytosol] -> L-Carnitine [cytosol] + Gamma-butyrobetaine [periplasm]. Carnitine/butyrobetaine antiporter (periplasm), encoded by k141_28_3.
- ATP [cytosol] + Copper [periplasm] + H2O [cytosol] -> ADP [cytosol] + Copper [cytosol] + H+ [cytosol] + Phosphate [cytosol]. Copper transport via ABC system (periplasm) (EC 3.6.3.4), encoded by k141_54_131 or (k141_47_5 and k141_47_6).
- Hydrogen cyanide [periplasm] + H+ [periplasm] -> Hydrogen cyanide [cytosol] + H+ [cytosol]. Cyanate transport via proton symport  periplasm, encoded by k141_68_278.
- D-Alanine [periplasm] + ATP [cytosol] + H2O [cytosol] -> ADP [cytosol] + D-Alanine [cytosol] + H+ [cytosol] + Phosphate [cytosol]. D-alanine transport via ABC peptide transporter, encoded by k141_24_78 and k141_24_80 and k141_24_81.
- D-Alanine [periplasm] + H+ [periplasm] -> D-Alanine [cytosol] + H+ [cytosol]. D-alanine transport in via proton symport (periplasm), encoded by k141_68_130.
- H+ [periplasm] + D-Serine [periplasm] -> H+ [cytosol] + D-Serine [cytosol]. D-serine transport in via proton symport (periplasm), encoded by k141_68_130.
- ATP [cytosol] + Butyrate (n-C4:0) [periplasm] + CoA [cytosol] + H+ [periplasm] -> AMP [cytosol] + Butanoyl-CoA [cytosol] + H+ [cytosol] + Diphosphate [cytosol]. Fatty-acid--CoA ligase (butanoate transport via vectoral Co-A coupling), encoded by k141_28_46.
- 3-Methylbutanoic acid [periplasm] + ATP [cytosol] + CoA [cytosol] + H+ [periplasm] -> AMP [cytosol] + H+ [cytosol] + Isovaleryl-CoA [cytosol] + Diphosphate [cytosol]. Fatty-acid--CoA ligase (isovalerate transport via vectoral Co-A coupling), encoded by k141_28_46.
- Fe2+ [periplasm] + GTP [cytosol] + H2O [cytosol] -> Fe2+ [cytosol] + GDP [cytosol] + H+ [cytosol] + Phosphate [cytosol]. Iron (II) transport via ABC system (GTP) (periplasm), encoded by k141_68_225.
- Iron (Fe3+) [periplasm] + GTP [cytosol] + H2O [cytosol] -> Iron (Fe3+) [cytosol] + GDP [cytosol] + H+ [cytosol] + Phosphate [cytosol]. Iron (III) transport via ABC system (GTP) (periplasm), encoded by k141_68_225.
- ATP [cytosol] + Enterochelin [cytosol] + H2O [cytosol] -> ADP [cytosol] + Enterochelin [periplasm] + H+ [cytosol] + Phosphate [cytosol]. Enterochelin transport2 via ABC system periplasm, encoded by k141_68_154 or k141_68_52.
- Formamide [cytosol] <-> Formamide [periplasm]. Formamide transport, no gene assigned.
- D-Fructose [periplasm] + Phosphoenolpyruvate [cytosol] -> D-Fructose 6-phosphate [cytosol] + Pyruvate [cytosol]. Fructose transport via PEP:Pyr PTS (f6p generating) (periplasm), encoded by (k141_24_45 and k141_24_46 and k141_24_47) or (k141_24_45 and k141_24_46 and k141_24_47 and k141_68_387).
- D-Fructose [periplasm] + Phosphoenolpyruvate [cytosol] -> D-Fructose 1-phosphate [cytosol] + Pyruvate [cytosol]. D-fructose transport via PEP:Pyr PTS (periplasm), encoded by k141_68_26 or (k141_68_26 and k141_68_387).
- Fumarate [periplasm] <-> Fumarate [cytosol]. Fumarate transport via diffusion in (periplasm), encoded by k141_68_304.
- Fumarate [periplasm] + 2 H+ [periplasm] -> Fumarate [cytosol] + 2 H+ [cytosol]. Fumarate transport via proton symport (2 H) (periplasm), encoded by k141_24_27.
- ATP [cytosol] + Sn-Glycero-3-phosphoethanolamine [periplasm] + H2O [cytosol] -> ADP [cytosol] + Sn-Glycero-3-phosphoethanolamine [cytosol] + H+ [cytosol] + Phosphate [cytosol]. Sn-glycerol-3-phosphoethanolamine transport via ABC system (periplasm), encoded by k141_61_8.
- ATP [cytosol] + Glycerophosphoglycerol [periplasm] + H2O [cytosol] -> ADP [cytosol] + Glycerophosphoglycerol [cytosol] + H+ [cytosol] + Phosphate [cytosol]. Sn-glycerol-3-phosphoglycerol transport via ABC system (periplasm), encoded by k141_61_8.
- ATP [cytosol] + D-Galactose [periplasm] + H2O [cytosol] -> ADP [cytosol] + D-Galactose [cytosol] + H+ [cytosol] + Phosphate [cytosol]. D-galactose transport via ABC system (periplasm) (EC 3.6.3.17), encoded by k141_28_70 or k141_35_11 or k141_47_6.
- D-Glucosamine [periplasm] + Phosphoenolpyruvate [cytosol] -> D-Glucosamine 6-phosphate [cytosol] + Pyruvate [cytosol]. D-glucosamine transport via PEP:Pyr PTS (periplasm), encoded by (k141_24_45 and k141_24_46 and k141_24_47) or (k141_24_45 and k141_24_46 and k141_24_47 and k141_68_387).
- ATP [cytosol] + D-Glucose [periplasm] + H2O [cytosol] -> ADP [cytosol] + D-Glucose [cytosol] + H+ [cytosol] + Phosphate [cytosol]. D-glucose transport via ABC system (periplasm) (EC 3.6.3.17), encoded by k141_28_70 or k141_61_8.
- D-Glucose [periplasm] + Phosphoenolpyruvate [cytosol] -> D-Glucose 6-phosphate [cytosol] + Pyruvate [cytosol]. D-glucose transport via PEP:Pyr PTS (periplasm), encoded by k141_47_3 or (k141_64_44 and k141_68_387) or (k141_24_45 and k141_24_46 and k141_24_47) or (k141_47_3 and k141_64_44 and k141_68_387) or (k141_24_45 and k141_24_46 and k141_24_47 and k141_68_387).
- ATP [cytosol] + L-Glutamine [periplasm] + H2O [cytosol] -> ADP [cytosol] + L-Glutamine [cytosol] + H+ [cytosol] + Phosphate [cytosol]. L-glutamine transport via ABC system (periplasm) (EC 3.6.3.21), encoded by (k141_33_66 and k141_33_67) or (k141_33_66 and k141_33_67 and k141_47_20) or (k141_33_67 and k141_33_75 and k141_68_223).
- 4-Aminobutanoate [cytosol] + L-Glutamate [periplasm] <-> 4-Aminobutanoate [periplasm] + L-Glutamate [cytosol]. 4-aminobutyrate/glutamate antiport (periplasm), no gene assigned.
- ATP [cytosol] + L-Glutamate [periplasm] + H2O [cytosol] -> ADP [cytosol] + L-Glutamate [cytosol] + H+ [cytosol] + Phosphate [cytosol]. L-glutamate transport via ABC system (periplasm) (EC 3.6.3.21), encoded by (k141_53_2 and k141_59_1 and k141_68_222) or (k141_53_3 and k141_68_222 and k141_6_2) or (k141_53_3 and k141_68_223 and k141_6_2) or (k141_33_66 and k141_53_3 and k141_68_222 and k141_6_2) or (k141_33_67 and k141_53_3 and k141_68_223 and k141_6_2) or (k141_53_3 and k141_68_222 and k141_68_223 and k141_6_2).
- ATP [cytosol] + Glycerol 2-phosphate [periplasm] + H2O [cytosol] -> ADP [cytosol] + Glycerol 2-phosphate [cytosol] + H+ [cytosol] + Phosphate [cytosol]. Sn-Glycerol 2-phosphate transport via ABC system (periplasm), encoded by k141_61_8.
- ATP [cytosol] + Glycerol 3-phosphate [periplasm] + H2O [cytosol] -> ADP [cytosol] + Glycerol 3-phosphate [cytosol] + H+ [cytosol] + Phosphate [cytosol]. Sn-Glycerol 3-phosphate transport via ABC system (periplasm) (EC 3.6.3.20), encoded by k141_61_8.
- Glycerol [cytosol] <-> Glycerol [periplasm]. Glycerol transport via channel (periplasm), spontaneous (no gene).
- Guanine [periplasm] + H+ [periplasm] -> Guanine [cytosol] + H+ [cytosol]. Guanine transport in via proton symport (periplasm), encoded by k141_24_54 or k141_35_2.
- Guanine [periplasm] <-> Guanine [cytosol]. Guanine transport via diffusion (periplasm), encoded by k141_24_54.
- Bicarbonate [periplasm] + Sodium [periplasm] -> Bicarbonate [cytosol] + Sodium [cytosol]. Bicarbonate transport (Na/HCO3 cotransport periplasme), encoded by k141_68_304.
- H2O [periplasm] <-> H2O [cytosol]. H2O transport via diffusion (periplasm), spontaneous (no gene).
- ATP [cytosol] + H2O [cytosol] + L-Histidine [periplasm] -> ADP [cytosol] + H+ [cytosol] + L-Histidine [cytosol] + Phosphate [cytosol]. L-histidine transport via ABC system (periplasm) (EC 3.6.3.21), encoded by (k141_47_21 and k141_71_31) or (k141_33_66 and k141_54_134 and k141_71_31) or (k141_47_21 and k141_54_134 and k141_71_31) or (k141_53_2 and k141_59_1 and k141_68_222) or (k141_24_78 and k141_24_79 and k141_24_80 and k141_24_81) or (k141_47_20 and k141_47_21 and k141_54_134 and k141_71_31).
- H+ [periplasm] + L-Histidine [periplasm] -> H+ [cytosol] + L-Histidine [cytosol]. L-histidine reversible transport via proton symport (periplasm), encoded by k141_68_130.
- H+ [periplasm] + Hypoxanthine [periplasm] -> H+ [cytosol] + Hypoxanthine [cytosol]. Hypoxanthine transport in via proton symport (periplasm), encoded by k141_24_54.
- Hypoxanthine [periplasm] <-> Hypoxanthine [cytosol]. Hypoxanthine transport (periplasm), encoded by k141_24_54.
- ATP [cytosol] + H2O [cytosol] + L-Isoleucine [periplasm] -> ADP [cytosol] + H+ [cytosol] + L-Isoleucine [cytosol] + Phosphate [cytosol]. L-isoleucine transport via ABC system (periplasm), encoded by (k141_24_78 and k141_24_80 and k141_24_81) or (k141_53_2 and k141_59_1 and k141_68_222) or (k141_24_77 and k141_24_79 and k141_24_80 and k141_24_81) or (k141_24_78 and k141_24_79 and k141_24_80 and k141_24_81).
- H+ [periplasm] + L-Isoleucine [periplasm] -> H+ [cytosol] + L-Isoleucine [cytosol]. L-isoleucine reversible transport via proton symport (periplasm), encoded by k141_64_6.
- ATP [cytosol] + H2O [cytosol] + L-Leucine [periplasm] -> ADP [cytosol] + H+ [cytosol] + L-Leucine [cytosol] + Phosphate [cytosol]. L-leucine transport via ABC system (periplasm), encoded by (k141_24_78 and k141_24_80 and k141_24_81) or (k141_53_2 and k141_59_1 and k141_68_222) or (k141_24_77 and k141_24_79 and k141_24_80 and k141_24_81) or (k141_24_78 and k141_24_79 and k141_24_80 and k141_24_81).
- H+ [periplasm] + L-Leucine [periplasm] -> H+ [cytosol] + L-Leucine [cytosol]. L-leucine reversible transport via proton symport (periplasm), encoded by k141_64_6.
- ATP [cytosol] + H2O [cytosol] + L-Lysine [periplasm] -> ADP [cytosol] + H+ [cytosol] + L-Lysine [cytosol] + Phosphate [cytosol]. L-lysine transport via ABC system (periplasm) (EC 3.6.3.21), encoded by k141_47_21 or (k141_33_66 and k141_33_67) or (k141_28_99 and k141_68_223 and k141_71_30) or (k141_33_66 and k141_54_134 and k141_71_31) or (k141_33_75 and k141_47_21 and k141_71_30) or (k141_47_21 and k141_54_134 and k141_71_31) or (k141_28_99 and k141_47_20 and k141_54_136 and k141_71_31) or (k141_47_20 and k141_47_21 and k141_54_134 and k141_71_31).
- H+ [periplasm] + L-Lysine [periplasm] -> H+ [cytosol] + L-Lysine [cytosol]. L-lysine transport in via proton symport (periplasm), encoded by k141_68_201.
- 2 H+ [periplasm] + D-Malate [periplasm] -> 2 H+ [cytosol] + D-Malate [cytosol]. D-Malate transport via proton symport (2 H) (periplasm), encoded by k141_24_27.
- ATP [cytosol] + H2O [cytosol] + Maltohexaose [periplasm] -> ADP [cytosol] + H+ [cytosol] + Maltohexaose [cytosol] + Phosphate [cytosol]. Maltohexaose transport via ABC system (periplasm), encoded by k141_61_8.
- ATP [cytosol] + H2O [cytosol] + Maltose [periplasm] -> ADP [cytosol] + H+ [cytosol] + Maltose [cytosol] + Phosphate [cytosol]. Maltose transport via ABC system (periplasm) (EC 3.6.3.19), encoded by k141_61_8.
- Maltose [periplasm] + Phosphoenolpyruvate [cytosol] -> Maltose 6'-phosphate [cytosol] + Pyruvate [cytosol]. Maltose transport via PEP:Pyr PTS (periplasm), encoded by (k141_64_44 and k141_68_387) or (k141_47_3 and k141_64_44 and k141_68_387).
- 2 H+ [periplasm] + L-Malate [periplasm] -> 2 H+ [cytosol] + L-Malate [cytosol]. Malate transport via proton symport (2 H) (periplasm), encoded by k141_24_27.
- L-Malate [periplasm] + Succinate [cytosol] <-> L-Malate [cytosol] + Succinate [periplasm]. Succinate:malate antiporter (periplasm), no gene assigned.